Saccharomyces cerevisiae-M-839.6428285154482 (SandraCastilloPriego/CarveFungi): Pyruvate metabolism
Organism: Saccharomyces cerevisiae
8 reactions and 5 genes.
The model file names no subsystems; reactions are grouped by the subsystem or pathway that their identifiers have in BiGG, VMH, KEGG or MetaCyc, so a group may be only a fragment of its pathway.

- (S)-malate + NAD(1-) -> CO2 + NADH(2-) + pyruvate in the mitochondrion. (S)-malate:NAD+ oxidoreductase (decarboxylating) (1.1.1.38|1.1.1.39) (EC 1.1.1.83), encoded by NP_012896.1.
- (S)-malate + NADP(3-) -> CO2 + NADPH(4-) + pyruvate in the mitochondrion. (S)-Malate:NADP+ oxidoreductase(oxaloacetate-decarboxylating) (1.1.1.40) (EC 1.1.1.38), encoded by NP_012896.1.
- 2 ferricytochrome c [mitochondrion] + (R)-lactate [cytosol] -> 2 ferrocytochrome c [mitochondrion] + 2 H+ [cytosol] + pyruvate [cytosol]. D-lactate dehydrogenase (cytochrome) (1.1.2.4), encoded by NP_010107.1.
- 2 ferricytochrome c + (R)-lactate -> 2 ferrocytochrome c + pyruvate in the mitochondrion. D-lactate dehydrogenase (cytochrome) (1.1.2.4), encoded by NP_010107.1.
- CDP(3-) + H+ + phosphonatoenolpyruvate -> CTP(4-) + pyruvate in the cytosol. NTP:pyruvate O2-phosphotransferase (2.7.1.40), encoded by NP_014992.3 or NP_009362.1.
- H2O + acetyl-CoA(4-) -> acetate + coenzyme A(4-) + H+ in the cytosol. acetyl-CoA hydrolase (3.1.2.1), encoded by NP_009538.1.
- H2O + acetyl-CoA(4-) -> acetate + coenzyme A(4-) + H+ in the mitochondrion. acetyl-CoA hydrolase (3.1.2.1), encoded by NP_009538.1.
- H+ + oxaloacetate(2-) -> CO2 + pyruvate in the mitochondrion. oxaloacetate carboxy-lyase (pyruvate-forming) (EC 4.1.3.17, 4.1.1.3, 1.1.1.38, 1.1.1.40, 4.1.1.112), encoded by NP_012896.1.